Protein export - Mycoplasma putrefaciens Mput9231
KEGG pathway mput03060
Organism: Mycoplasma putrefaciens Mput9231 (Prokaryotes > Bacteria > Mycoplasmatota > Mycoplasma)
Derived from the reference map by orthology, which does not show that the pathway is active here.
Only part of this genome's gene assignments is listed here.
Class: Genetic Information Processing > Folding, sorting and degradation

Genes
- secA (MPUT9231_6530): preprotein translocase subunit SecA [K03070; EC 7.4.2.8]
- secG (MPUT9231_6360): preprotein translocase subunit SecG [K03075]
- secY (MPUT9231_5850): preprotein translocase subunit SecY [K03076]
- lsp (MPUT9231_3620): signal peptidase II [K03101; EC 3.4.23.36]
- ffh (MPUT9231_2660): signal recognition particle subunit SRP54 [K03106; EC 3.6.5.4]
- ftsY (MPUT9231_4950): fused signal recognition particle receptor [K03110]
- oxaA (MPUT9231_0040): YidC/Oxa1 family membrane protein insertase [K03217]
